Path2Models BMID000000140640: Fatty acid elongation
Organism: Isosphaera pallida (strain ATCC 43644 / DSM 9630 / IS1B)
2 reactions and 3 genes.
The model assigns no subsystems; reactions are grouped by the KEGG pathway of their KEGG reaction, so a group may be only a fragment of its pathway. Arrows are two-way because the pipeline did not curate directions.

- CoA + 3-oxohexanoyl-CoA <=> acetyl-CoA(4-) + butanoyl-CoA in the intracellular. butanoyl-CoA:acetyl-CoA C-butanoyltransferase (EC 2.3.1.155, 2.3.1.16, 2.3.1.9), encoded by Isop_2748.
- H2O + trans-dec-2-enoyl-CoA <=> (S)-3-hydroxydecanoyl-CoA in the intracellular. (S)-Hydroxydecanoyl-CoA hydro-lyase (EC 4.2.1.17, 4.2.1.74), encoded by MetaCyc_GI5T_1183_MONOMER or MetaCyc_GI5T_1814_MONOMER.

Genes: Isop_2748, MetaCyc_GI5T_1183_MONOMER, MetaCyc_GI5T_1814_MONOMER